SRR9205718.asm1 (Gibbons-Lab/2021_microbiome_course_data): Glyoxylate and dicarboxylate metabolism
Organism: an organism or community that the file does not name
3 reactions and 5 genes.
The model file names no subsystems; reactions are grouped by the subsystem or pathway that their identifiers have in BiGG, VMH, KEGG or MetaCyc, so a group may be only a fragment of its pathway.

1. 2-dehydro-3-deoxy-phosphogluconate aldolase (DDPGA), EC 4.1.3.16, 4.1.3.42
   4 Hydroxy 2 oxoglutarate ⇌ Glyoxylate + Pyruvate  (cytosol)
   Genes: k141_174_39
   Rhea 18169, 18170; KEGG R00470; MetaNetX MNXR97219

2. Glyoxylate oxidase (GLXO1)
   Glyoxylate + H2O + Nicotinamide adenine dinucleotide → 2 H+ + Nicotinamide adenine dinucleotide - reduced + Oxalate  (cytosol)
   Genes: k141_40_72
   MetaNetX MNXR100304

3. (3R)-3-Hydroxybutanoyl-CoA hydro-lyase (HBCHLR), EC 4.2.1.55
   (R)-3-Hydroxybutyryl-CoA ⇌ Crotonoyl-CoA + H2O  (cytosol)
   Genes: k141_155_66 or k141_43_142 or k141_63_64
   MetaNetX MNXR94890